One subsystem of 1122921.3 (emmamglass/ProbioticsAndWomensHealth), a genome-scale metabolic model of Paenibacillus massiliensis 2301065 = DSM 16942: 4 reactions and 4 genes.
The model file names no subsystems; reactions are grouped by the subsystem or pathway that their identifiers have in BiGG, VMH, KEGG or MetaCyc, so a group may be only a fragment of its pathway.
Identifiers like pkb:B4V02_16740 are KEGG genes, often of other species, which seem to stand in for this genome's matching genes.

- Ciliatine + Pyruvate <=> Phosphonoacetaldehyde + L-Alanine in the cytosol. (2-Aminoethyl)phosphonate:pyruvate aminotransferase (EC 2.6.1.37), encoded by pkb:B4V02_16740.
- N-Adpt + H2O + 3 ATP + 2 L-Alanine <=> N-Acetyldemethylphosphinothricin tripeptide + 3 PPi + 3 AMP + 6 H+ in the cytosol. N-acetyldemethylphosphinothricin:L-alanine:L-alanine ligase(AMP-forming), encoded by ag:CAJ14037.
- Phosphonoacetaldehyde + H2O => Phosphate + H+ + Acetaldehyde in the cytosol. 2-Phosphonoacetaldehyde phosphonohydrolase (EC 3.11.1.1), encoded by ppm:PPSC2_02690.
- Demethylphosphinothricin + Acetyl-CoA <=> CoA + H+ + N-Adpt in the cytosol. acetyl-CoA:demethylphosphinothricin N-acetyltransferase (EC 2.3.1.-, 2.3.1.183), encoded by svc:STVA_27230.

Genes: pkb:B4V02_16740, ag:CAJ14037, svc:STVA_27230, ppm:PPSC2_02690

Subsystem: Phosphonate and phosphinate metabolism